One subsystem of AGORA2 Klebsiella pneumoniae JH1, a genome-scale metabolic model of Klebsiella pneumoniae JH1, version 2.01: 19 reactions and 22 genes.
Reactions are grouped by the subsystem they have in other AGORA2 strains.

- H2O + 1-phosphatidyl-1D-myo-inositol 3,4-bisphosphate(5-) => 1-phosphatidyl-1D-myo-inositol 3-phosphate(3-) + phosphate in the cytoplasm. 1-Phosphatidyl-1D-Myo-Inositol-3, 4-Bisphosphate 4-Phosphohydrolase (EC 3.1.3.66), encoded by JH1_RS0117795.
- H2O + 1-phosphatidyl-1D-myo-inositol 3,4-bisphosphate(5-) => 1-phosphatidyl-1D-myo-inositol 4-phosphate(3-) + phosphate in the cytoplasm. Phosphatidylinositol-3, 4, 5-Trisphosphate 3-Phosphatase (EC 3.1.3.67), encoded by WP_004140335.1.
- ATP + 1-phosphatidyl-1D-myo-inositol 4-phosphate(3-) <=> ADP + H+ + phosphatidylinositol 4,5-bisphosphate in the cytoplasm. ATP:1-phosphatidyl-1D-myo-inositol-4-phosphate 5-phosphotransferase, encoded by WP_002920267.1.
- H2O + 1D-myo-Inositol 1,3-bisphosphate => 1D-myo-inositol 1-phosphate(2-) + phosphate in the cytoplasm. Inositol-1, 3-Bisphosphate 3-Phosphatase (EC 3.1.3.64), encoded by WP_004140335.1.
- H2O + 1D-myo-inositol 1-phosphate(2-) => myo-inositol + phosphate in the cytoplasm. Myo-Inositol 1-Phosphatase (EC 3.1.3.25), encoded by JH1_RS0114910 or JH1_RS0108720 or JH1_RS0117190.
- myo-inositol + NAD+ => 2-Inosose + H+ + NADH in the cytoplasm. inositol 2 dehydrogenase (EC 1.1.1.18), encoded by JH1_RS0101620 or JH1_RS0101630 or WP_004186740.1.
- 2-Inosose => D-2,3-Diketo 4-deoxy-epi-inositol + H2O in the cytoplasm. 2-Inosose dehydratase (EC 4.2.1.44), encoded by JH1_RS0111180 or JH1_RS0101615.
- D-2,3-Diketo 4-deoxy-epi-inositol + H2O => 2-deoxy-5-keto-D-gluconic acid + H+ in the cytoplasm. D-2,3-Diketo 4-deoxy-epi-inositol dehydratase (EC 3.7.1), encoded by JH1_RS0120680.
- 5-Deoxy glucuronic acid <=> 2-deoxy-5-keto-D-gluconic acid in the cytoplasm. 5-deoxy-glucuronate isomerase (EC 5.3.1.-) (EC 5.3.1.30), encoded by WP_004186731.1 or JH1_RS0110085.
- ATP + 2-deoxy-5-keto-D-gluconic acid => ADP + 6-phosphonato-5-dehydro-2-deoxy-D-gluconate(3-) + H+ in the cytoplasm. 2-Deoxy-5-Keto-D-gluconate kinase (EC 2.7.1.92), encoded by JH1_RS0120685 and (WP_004186731.1 or JH1_RS0110085).
- 6-phosphonato-5-dehydro-2-deoxy-D-gluconate(3-) => Dihydroxyacetone phosphate + 3-oxopropanoate in the cytoplasm. 2-Deoxy-5-keto-D-gluconate 6-phosphate aldolase (EC 4.1.2.29), no gene assigned.
- D-2,3-Diketo 4-deoxy-epi-inositol + H2O => 5-Deoxy glucuronic acid + H+ in the cytoplasm. D-2,3-Dikety 4-deoxy-epi-inisitol dehydratase (EC 3.7.1.22), encoded by JH1_RS0120680 or JH1_RS0103500.
- ATP + 1D-myo-inositol 1,4,5-trisphosphate(6-) => ADP + H+ + 1D-myo-inositol 1,3,4,5-tetrakisphosphate(8-) in the cytoplasm. Inositol-1, 4, 5-Trisphosphate 3-Kinase, encoded by WP_004183546.1 or JH1_RS0124410.
- H2O + 1D-myo-inositol 1,3,4,5-tetrakisphosphate(8-) => 1D-myo-inositol 1,3,4-trisphosphate(6-) + phosphate in the cytoplasm. Inositol-1, 3, 4, 5-Trisphosphate 5-Phosphatase, encoded by WP_004186656.1.
- H2O + 1D-myo-inositol 1,4,5-trisphosphate(6-) => (1R,2R,3R,4R,5R,6S)-2,3,5,6-tetrahydroxy-4-(phosphonatooxy)cyclohexyl phosphate + phosphate in the cytoplasm. Inositol-1, 4, 5-Trisphosphate 5-Phosphatase, encoded by WP_004186656.1.
- H2O + 1D-myo-Inositol 3,4-bisphosphate => 1D-myo-inositol 3-phosphate(2-) + phosphate in the cytoplasm. Inositol-3, 4-Bisphosphate 4-Phosphatase (EC 3.1.3.66), encoded by JH1_RS0117795.
- H2O + 1D-myo-inositol 3-phosphate(2-) => myo-inositol + phosphate in the cytoplasm. Myo-Inositol 3-Phosphatase (EC 3.1.3.25), encoded by JH1_RS0108720 or JH1_RS0114910 or JH1_RS0117190.
- H2O + 1D-myo-inositol 4-phosphate(2-) => myo-inositol + phosphate in the cytoplasm. Myo-Inositol 4-Phosphatase (EC 3.1.3.25), encoded by JH1_RS0114910 or JH1_RS0108720 or JH1_RS0117190.
- H2O + myo-inositol hexakisphosphate(12-) <=> myo-inositol 1,3,4,5,6-pentakisphosphate(10-) + phosphate in the cytoplasm. myo-Inositol-hexakisphosphate 6-phosphohydrolase, encoded by WP_004177487.1 or JH1_RS0118940 or JH1_RS0122650.

Subsystem: Inositol phosphate metabolism